GCA_000011065.1 (dienerlab/2026_strain_course): guanosine ribonucleotides de novo biosynthesis
Organism: an organism or community that the file does not name
19 reactions and 5 genes.

reaction | equation | compartment | EC | gene rule | PMID
ATP:2'-deoxy-5-hydroxymethylcytidine-5'-diphosphate phosphotransferase | ATP + 2'-Deoxy-5-hydroxymethylcytidine-5'-diphosphate <=> ADP + 2'-Deoxy-5-hydroxymethylcytidine-5'-triphosphate | cytosol | 2.7.4.6 | AE015928_1_4028 | -
ATP:UDP phosphotransferase | ATP + UDP <=> ADP + UTP | cytosol | 2.7.4.6 | AE015928_1_4028 | -
ATP:GDP phosphotransferase | ATP + GDP <=> ADP + GTP | cytosol | 2.7.4.6 | AE015928_1_4028 | -
ATP:nucleoside-diphosphate phosphotransferase | ATP + NDP <=> ADP + NTP | cytosol | 2.7.4.6 | AE015928_1_4028 | -
ATP:CDP phosphotransferase | ATP + CDP <=> ADP + CTP | cytosol | 2.7.4.6 | AE015928_1_4028 | -
ATP:IDP phosphotransferase | ATP + IDP <=> ADP + ITP | cytosol | 2.7.4.6 | AE015928_1_4028 | -
IMP:NAD+ oxidoreductase | H2O + NAD + IMP <=> H+ + NADH + XMP | cytosol | 1.1.1.205 | AE015928_1_3949 | -
Xanthosine-5'-phosphate:ammonia ligase (AMP-forming) | ATP + NH3 + XMP => 3 H+ + AMP + PPi + GMP | cytosol | 6.3.5.2 | AE015928_1_2478 or AE015928_1_4377 | -
ATP:GMP phosphotransferase | H+ + ATP + GMP <=> ADP + GDP | cytosol | 2.7.4.8 | AE015928_1_2062 | -
Xanthosine-5'-phosphate:L-glutamine amido-ligase (AMP-forming) | H2O + ATP + L-Glutamine + XMP => 3 H+ + AMP + L-Glutamate + PPi + GMP | cytosol | 6.3.5.2 | AE015928_1_2478 or AE015928_1_4377 | -
ATP:dADP phosphotransferase | ATP + dADP <=> ADP + dATP | cytosol | 2.7.4.6 | AE015928_1_4028 | -
ATP:(d)GMP phosphotransferase | H+ + ATP + dGMP <=> ADP + dGDP | cytosol | 2.7.4.8 | AE015928_1_2062 | -
ATP:dGDP phosphotransferase | ATP + dGDP <=> ADP + dGTP | cytosol | 2.7.4.6 | AE015928_1_4028 | -
ATP:dTDP phosphotransferase | ATP + dTDP <=> ADP + TTP | cytosol | 2.7.4.6 | AE015928_1_4028 | -
ATP:dCDP phosphotransferase | ATP + dCDP <=> ADP + dCTP | cytosol | 2.7.4.6 | AE015928_1_4028 | -
ATP:dUDP phosphotransferase | ATP + dUDP <=> ADP + dUTP | cytosol | 2.7.4.6 | AE015928_1_4028 | -
ATP:dIDP phosphotransferase | ATP + dIDP <=> ADP + dITP | cytosol | 2.7.4.6 | AE015928_1_4028 | -
6-thioinosine 5'-monophosphate:NAD+ oxidoreductase | H2O + NAD + 6-Thioinosine 5'-monophosphate <=> H+ + NADH + 6-Thioxanthine 5'-monophosphate | cytosol | 1.1.1.205 | AE015928_1_3949 | -
6-thioxanthine 5'-monophosphate:L-glutamine amido-ligase (AMP-forming) | H2O + ATP + L-Glutamine + 6-Thioxanthine 5'-monophosphate => 3 H+ + AMP + L-Glutamate + PPi + 6-Thioguanosine monophosphate | cytosol | 6.3.5.2 | AE015928_1_2478 or AE015928_1_4377 | -

Genes: AE015928_1_4028, AE015928_1_2062, AE015928_1_3949, AE015928_1_2478, AE015928_1_4377